One subsystem of AGORA2 Escherichia coli DH1, a genome-scale metabolic model of Escherichia coli DH1, version 2.01: 6 reactions and 8 genes.

1. Carnityl-CoA dehydratse, EC 4.2.1.149
   L-Carnitinyl-CoA <=> crotonobetainyl-CoA + Water  (cytosol)
   Genes: WP_001295419.1 or ECDH1ME8569_RS00190
   MetaNetX MNXR20191

2. 2,3-dihydroxybenzoate adenylate synthase, EC 2.7.7.58
   2,3-Dihydroxybenzoate + ATP + proton => (2,3-Dihydroxybenzoyl)adenylate + Diphosphate  (cytosol)
   Genes: ECDH1ME8569_RS03000
   MetaNetX MNXR1543

3. Protein arginine iminohydrolase
   L-Arginyl-Protein + Water + proton <=> Ammonium + Protein L-citrulline  (cytosol)
   Genes: ECDH1ME8569_RS02595

4. NADPH protein-disulfide oxidoreductase
   Nicotinamide adenine dinucleotide phosphate + Protein dithiol <=> proton + Nicotinamide adenine dinucleotide phosphate - reduced + Protein disulfide  (cytosol)
   Genes: ECDH1ME8569_RS21330
   MetaNetX MNXR7442

5. triphosphoribosyl-dephospho-CoA synthase
   ATP + Dephospho-CoA + proton <=> Adenine + 2-(5-triphosphoribosyl)-3-dephospho-CoA  (cytosol)
   Genes: WP_001295473.1 or ECDH1ME8569_RS12855

6. Peptide-methionine thioredoxin-disulfide S-oxidoreductase
   Water + Peptide-L-methionine + Oxidized thioredoxin <=> Peptide-L-methionine (R)-S-oxide + Reduced thioredoxin  (cytosol)
   Genes: ECDH1ME8569_RS09155
   MetaNetX MNXR85179

Subsystem: Others